Biosynthesis of secondary metabolites - Spiribacter sp. 2438 (part 2 of 2)
KEGG pathway spiz01110
Organism: Spiribacter sp. 2438 (Prokaryotes > Bacteria > other Gammaproteobacteria > Spiribacter)
Genes are placed on KEGG's reference pathway by orthology. The organism may not use every step.

[Further reactions]
D-Mannose 1-phosphate <=> GDP-mannose. GTP + D-Mannose 1-phosphate <=> Diphosphate + GDP-mannose (R00885, EC 2.7.7.13). Catalysed by mannose-1-phosphate guanylyltransferase / mannose-6-phosphate isomerase: GJ672_08170.
Anthraniloyl-CoA <=> 2-Methylquinolin-4-ol. Anthraniloyl-CoA + 2 Malonyl-CoA <=> 2-Methylquinolin-4-ol + 3 CO2 + 3 CoA (R12049, EC 2.3.1.-). Catalysed by acyl carrier protein: acpP (GJ672_04450).
Indoleglycerol phosphate <=> Indole. Indoleglycerol phosphate <=> Indole + D-Glyceraldehyde 3-phosphate (R02340, EC 4.2.1.20). Catalysed by tryptophan synthase alpha chain: GJ672_07295; tryptophan synthase beta chain: trpB; tryptophan synthase beta chain: GJ672_06540.
L-Methionine <=> S-Adenosyl-L-methionine. Orthophosphate + Diphosphate + S-Adenosyl-L-methionine <=> ATP + L-Methionine + H2O (R00177, EC 2.5.1.6). Catalysed by S-adenosylmethionine synthetase: GJ672_01675.
L-Serine <=> O-Acetyl-L-serine. L-Serine + Acetyl-CoA <=> O-Acetyl-L-serine + CoA (R00586, EC 2.3.1.30). Catalysed by serine O-acetyltransferase: cysE (GJ672_02935).
delta-Carotene <=> alpha-Carotene (R06962, EC 5.5.1.19). Catalysed by lycopene beta-cyclase: GJ672_05085.
Chorismate <=> Prephenate (R01715, EC 5.4.99.5). Catalysed by chorismate mutase / prephenate dehydratase: pheA (GJ672_03375).
Prephenate <=> Phenylpyruvate. Prephenate <=> Phenylpyruvate + H2O + CO2 (R01373, EC 4.2.1.51). Catalysed by chorismate mutase / prephenate dehydratase: pheA.
Phenylpyruvate <=> L-Phenylalanine. L-Phenylalanine + 2-Oxoglutarate <=> Phenylpyruvate + L-Glutamate (R00694, EC 2.6.1.1, 2.6.1.9). Catalysed by aspartate aminotransferase: GJ672_03565; histidinol-phosphate aminotransferase: hisC.
L-Arogenate <=> L-Phenylalanine. L-Arogenate <=> L-Phenylalanine + H2O + CO2 (R00691, EC 4.2.1.51). Catalysed by chorismate mutase / prephenate dehydratase: pheA.
L-Glutamate + L-Cysteine => gamma-L-Glutamyl-L-cysteine. ATP + L-Glutamate + L-Cysteine <=> ADP + Orthophosphate + gamma-L-Glutamyl-L-cysteine (R00894, EC 6.3.2.2). Catalysed by glutamate---cysteine ligase: GJ672_04015.
L-Histidine => Hercynine. L-Histidine + 3 S-Adenosyl-L-methionine + H+ <=> Hercynine + 3 S-Adenosyl-L-homocysteine (R01169, EC 2.1.1.44). Catalysed by L-histidine Nalpha-methyltransferase: egtD (GJ672_01305).
trans,trans-Farnesyl diphosphate <=> di-trans,poly-cis-Undecaprenyl diphosphate. trans,trans-Farnesyl diphosphate + 8 Isopentenyl diphosphate <=> di-trans,poly-cis-Undecaprenyl diphosphate + 8 Diphosphate (R06447, EC 2.5.1.31). Catalysed by undecaprenyl diphosphate synthase: uppS (GJ672_04850).
trans,trans-Farnesyl diphosphate <=> all-trans-Octaprenyl diphosphate. trans,trans-Farnesyl diphosphate + 5 Isopentenyl diphosphate <=> all-trans-Octaprenyl diphosphate + 5 Diphosphate (R09248, EC 2.5.1.90). Catalysed by octaprenyl-diphosphate synthase: GJ672_07595.
Acyl-carrier protein + Malonyl-CoA <=> Malonyl-[acyl-carrier protein]. Malonyl-CoA + Acyl-carrier protein <=> CoA + Malonyl-[acyl-carrier protein] (R01626, EC 2.3.1.39). Catalysed by [acyl-carrier-protein] S-malonyltransferase: fabD (GJ672_04460).
Acetyl-CoA <=> Malonyl-CoA. ATP + Acetyl-CoA + HCO3- <=> ADP + Orthophosphate + Malonyl-CoA (R00742, EC 6.4.1.2). Catalysed by acetyl-CoA carboxylase, biotin carboxylase subunit: accC (GJ672_00635); acetyl-CoA carboxylase carboxyl transferase subunit alpha: GJ672_04775; acetyl-CoA carboxylase carboxyl transferase subunit beta: GJ672_07290; acetyl-CoA carboxylase biotin carboxyl carrier protein: GJ672_00640.
Acetaldehyde <=> Acetate. Acetaldehyde + NAD+ + H2O <=> Acetate + NADH + H+ (R00710, EC 1.2.1.3). Catalysed by aldehyde dehydrogenase (NAD+): GJ672_05470.
Acetate <=> Acetyl-CoA. ATP + Acetate + CoA <=> AMP + Diphosphate + Acetyl-CoA (R00235, EC 6.2.1.1). Catalysed by acetyl-CoA synthetase: acs (GJ672_03225).
Acetaldehyde <=> Acetate. Acetaldehyde + NADP+ + H2O <=> Acetate + NADPH + H+ (R00711, EC 1.2.1.-). Catalysed by aldehyde dehydrogenase: GJ672_03260.
Malonyl-CoA <=> Dodecanoyl-[acyl-carrier protein]. Malonyl-CoA + Acetyl-CoA <=> Dodecanoyl-[acyl-carrier protein] (R11671). Catalysed by 3-oxoacyl-[acyl-carrier protein] reductase: fabG (GJ672_04455), GJ672_05465; enoyl-[acyl-carrier protein] reductase I: GJ672_02845, fabI (GJ672_05170); [acyl-carrier-protein] S-malonyltransferase: fabD.
L-Aspartate <=> Oxaloacetate. L-Aspartate + 2-Oxoglutarate <=> Oxaloacetate + L-Glutamate (R00355, EC 2.6.1.1). Catalysed by aspartate aminotransferase: GJ672_03565.
Pyruvate <=> Phosphoenolpyruvate. ATP + Pyruvate + H2O <=> AMP + Phosphoenolpyruvate + Orthophosphate (R00199, EC 2.7.9.2). Catalysed by pyruvate, water dikinase: ppsA (GJ672_06050).
Pyruvate <=> Phosphoenolpyruvate. ATP + Pyruvate <=> ADP + Phosphoenolpyruvate (R00200, EC 2.7.1.40). Catalysed by pyruvate kinase: pyk (GJ672_01695).
Pyruvate <=> Acetyl-CoA. Pyruvate + CoA + NAD+ <=> Acetyl-CoA + CO2 + NADH + H+ (R00209, EC 1.2.1.104). Catalysed by pyruvate dehydrogenase E1 component: aceE (GJ672_00210), aceE (GJ672_00540); dihydrolipoyl dehydrogenase: lpdA; pyruvate dehydrogenase E2 component (dihydrolipoyllysine-residue acetyltransferase): aceF (GJ672_00205).
4-Coumarate <=> 4-Hydroxystyrene. 4-Coumarate <=> 4-Hydroxystyrene + CO2 (R02952, EC 4.1.1.102). Catalysed by flavin prenyltransferase: GJ672_08610.
Sinapyl alcohol <=> Syringyl lignin (R03919, EC 1.11.1.21). Catalysed by catalase-peroxidase: katG (GJ672_06100).
L-Tyrosine <=> 3-(4-Hydroxyphenyl)pyruvate. L-Tyrosine + 2-Oxoglutarate <=> 3-(4-Hydroxyphenyl)pyruvate + L-Glutamate (R00734, EC 2.6.1.1, 2.6.1.9). Catalysed by aspartate aminotransferase: GJ672_03565; histidinol-phosphate aminotransferase: hisC.
Coniferyl alcohol <=> Guaiacyl lignin (R02596, EC 1.11.1.21). Catalysed by catalase-peroxidase: katG.
4-Coumaryl alcohol <=> p-Hydroxyphenyl lignin (R04007, EC 1.11.1.21). Catalysed by catalase-peroxidase: katG.
all-trans-Neurosporene <=> beta-Zeacarotene (R04801, EC 5.5.1.19). Catalysed by lycopene beta-cyclase: GJ672_05085.
Dimethylallyl diphosphate <=> tRNA containing 6-isopentenyladenosine. Dimethylallyl diphosphate + tRNA adenine <=> Diphosphate + tRNA containing 6-isopentenyladenosine (R01122, EC 2.5.1.75). Catalysed by tRNA dimethylallyltransferase: miaA (GJ672_02655).
Dimethylallyl diphosphate <=> 1-Hydroxy-2-methyl-2-butenyl 4-diphosphate. Dimethylallyl diphosphate + 2 Oxidized ferredoxin + H2O <=> 1-Hydroxy-2-methyl-2-butenyl 4-diphosphate + 2 Reduced ferredoxin + 2 H+ (R08210, EC 1.17.7.4). Catalysed by 4-hydroxy-3-methylbut-2-en-1-yl diphosphate reductase: ispH.
Menaquinone <=> Menaquinol. Menaquinone + H+ + NADH <=> Menaquinol + NAD+ (R02964, EC 1.6.5.2). Catalysed by NAD(P)H dehydrogenase (quinone): wrbA (GJ672_02495), wrbA (GJ672_06145).
Phylloquinol <=> Phylloquinone. Phylloquinone + NADH + H+ <=> Phylloquinol + NAD+ (R03816, EC 1.6.5.2). Catalysed by NAD(P)H dehydrogenase (quinone): wrbA.
2-Oxoglutarate <=> Succinyl-CoA. 2-Oxoglutarate + CoA + NAD+ <=> Succinyl-CoA + CO2 + NADH + H+ (R08549, EC 1.2.1.105). Catalysed by 2-oxoglutarate dehydrogenase E1 component: GJ672_00440; dihydrolipoyl dehydrogenase: lpdA; 2-oxoglutarate dehydrogenase E2 component (dihydrolipoamide succinyltransferase): odhB (GJ672_00445).
L-Glutamate <=> 2-Oxoglutarate. 2 L-Glutamate + NADP+ <=> L-Glutamine + 2-Oxoglutarate + NADPH + H+ (R00114, EC 1.4.1.13). Catalysed by glutamate synthase (NADPH) large chain: gltB (GJ672_01380); glutamate synthase (NADPH) small chain: GJ672_01375.
L-Glutamate <=> L-Glutamyl 5-phosphate. ATP + L-Glutamate <=> ADP + L-Glutamyl 5-phosphate (R00239, EC 2.7.2.11). Catalysed by glutamate 5-kinase: GJ672_07575.
L-Glutamate <=> N-Acetyl-L-glutamate. Acetyl-CoA + L-Glutamate <=> CoA + N-Acetyl-L-glutamate (R00259, EC 2.3.1.1). Catalysed by glutamate N-acetyltransferase / amino-acid N-acetyltransferase: argJ (GJ672_07640); amino-acid N-acetyltransferase: GJ672_09245.
N-Acetyl-L-glutamate <=> N-Acetyl-L-glutamate 5-phosphate. ATP + N-Acetyl-L-glutamate <=> ADP + N-Acetyl-L-glutamate 5-phosphate (R02649, EC 2.7.2.8). Catalysed by acetylglutamate kinase: argB (GJ672_01070).
Uroporphyrinogen I <=> Coproporphyrinogen I. Uroporphyrinogen I <=> Coproporphyrinogen I + 4 CO2 (R04972, EC 4.1.1.37). Catalysed by uroporphyrinogen decarboxylase: hemE.
Heme <=> Heme O. Heme + H2O + trans,trans-Farnesyl diphosphate <=> Heme O + Diphosphate (R07411, EC 2.5.1.141). Catalysed by heme o synthase: GJ672_01550.
Heme O <=> Heme A. Heme O + H2O + 2 Acceptor <=> Heme A + 2 Reduced acceptor (R07412, EC 1.17.99.9). Catalysed by heme a synthase: GJ672_01545.
3-Phospho-D-glycerate <=> 3-Phospho-D-glyceroyl phosphate. ATP + 3-Phospho-D-glycerate <=> ADP + 3-Phospho-D-glyceroyl phosphate (R01512, EC 2.7.2.3). Catalysed by phosphoglycerate kinase: pgk (GJ672_01690).
3-Phospho-D-glycerate <=> 3-Phosphonooxypyruvate. 3-Phospho-D-glycerate + NAD+ <=> 3-Phosphonooxypyruvate + NADH + H+ (R01513, EC 1.1.1.95). Catalysed by D-3-phosphoglycerate dehydrogenase / 2-oxoglutarate reductase: GJ672_03370.
L-Serine <=> Pyruvate. L-Serine <=> Pyruvate + Ammonia (R00220, EC 4.3.1.19). Catalysed by threonine dehydratase: ilvA (GJ672_08895).
L-Serine <=> O-Phospho-L-serine. O-Phospho-L-serine + H2O <=> L-Serine + Orthophosphate (R00582, EC 3.1.3.3). Catalysed by phosphoserine phosphatase: serB (GJ672_07185); phosphoserine / homoserine phosphotransferase: thrH.
O-Phospho-L-serine <=> 3-Phosphonooxypyruvate. O-Phospho-L-serine + 2-Oxoglutarate <=> 3-Phosphonooxypyruvate + L-Glutamate (R04173, EC 2.6.1.52). Catalysed by phosphoserine aminotransferase: serC (GJ672_03365).
L-Cystathionine <=> L-Homocysteine. L-Cystathionine + H2O <=> L-Homocysteine + Ammonia + Pyruvate (R01286, EC 4.4.1.13). Catalysed by cysteine-S-conjugate beta-lyase: metC (GJ672_09370).
L-Homocysteine <=> L-Methionine. 5-Methyltetrahydrofolate + L-Homocysteine <=> Tetrahydrofolate + L-Methionine (R00946, EC 2.1.1.13). Catalysed by 5-methyltetrahydrofolate--homocysteine methyltransferase: metH (GJ672_02265).
2-(2'-Methylthio)ethylmalic acid <=> 3-(2'-Methylthio)ethylmalic acid (R08620, EC 4.2.1.170). Catalysed by 3-isopropylmalate/(R)-2-methylmalate dehydratase large subunit: leuC.
2-Oxo-5-methylthiopentanoic acid <=> Homomethionine. 2-Oxo-5-methylthiopentanoic acid + L-Amino acid <=> Homomethionine + 2-Oxo acid (R08622, EC 2.6.1.-). Catalysed by branched-chain amino acid aminotransferase: GJ672_00800.
D-Glycerate <=> 2-Phospho-D-glycerate. D-Glycerate + ATP <=> 2-Phospho-D-glycerate + ADP (R08572, EC 2.7.1.165). Catalysed by glycerate 2-kinase: GJ672_07260.
2-Phospho-D-glycerate <=> Phosphoenolpyruvate. 2-Phospho-D-glycerate <=> Phosphoenolpyruvate + H2O (R00658, EC 4.2.1.11). Catalysed by enolase 1/2/3: GJ672_04755.
2-Phospho-D-glycerate <=> 3-Phospho-D-glycerate (R01518, EC 5.4.2.11). Catalysed by 2,3-bisphosphoglycerate-dependent phosphoglycerate mutase: gpmA (GJ672_04565).
Ammonia <=> L-Glutamine. L-Glutamine + H2O <=> L-Glutamate + Ammonia (R00256, EC 6.3.5.5). Catalysed by carbamoyl-phosphate synthase large subunit: carB; carbamoyl-phosphate synthase small subunit: carA.
L-Proline <=> (S)-1-Pyrroline-5-carboxylate. L-Proline + NAD+ <=> (S)-1-Pyrroline-5-carboxylate + NADH + H+ (R01248, EC 1.5.1.2). Catalysed by pyrroline-5-carboxylate reductase: GJ672_01625.
L-Proline <=> (S)-1-Pyrroline-5-carboxylate. L-Proline + NADP+ <=> (S)-1-Pyrroline-5-carboxylate + NADPH + H+ (R01251, EC 1.5.1.2). Catalysed by pyrroline-5-carboxylate reductase: GJ672_01625.
ATP + Glycerol <=> ADP + sn-Glycerol 3-phosphate (R00847, EC 2.7.1.30). Catalysed by glycerol kinase: glpK (GJ672_08765).
Links D-Glyceraldehyde and D-Glycerate. D-Glyceraldehyde + NAD+ + H2O <=> D-Glycerate + NADH + H+ (R01752, EC 1.2.1.3). Catalysed by aldehyde dehydrogenase (NAD+): GJ672_05470.
CDP-diacylglycerol <=> Phosphatidylserine. CDP-diacylglycerol + L-Serine <=> CMP + Phosphatidylserine (R01800, EC 2.7.8.8). Catalysed by CDP-diacylglycerol---serine O-phosphatidyltransferase: pssA (GJ672_02540).
Phosphatidylserine <=> Phosphatidylethanolamine. Phosphatidylserine <=> Phosphatidylethanolamine + CO2 (R02055, EC 4.1.1.65). Catalysed by phosphatidylserine decarboxylase: psd (GJ672_07355).
Phosphatidate <=> CDP-diacylglycerol. CTP + Phosphatidate <=> Diphosphate + CDP-diacylglycerol (R01799, EC 2.7.7.41). Catalysed by phosphatidate cytidylyltransferase: GJ672_04845.
Phosphatidate <=> 1-Acyl-sn-glycerol 3-phosphate. Phosphatidate + CoA <=> 1-Acyl-sn-glycerol 3-phosphate + Acyl-CoA (R02241, EC 2.3.1.51). Catalysed by 1-acyl-sn-glycerol-3-phosphate acyltransferase: GJ672_00025.
1,2-Diacyl-sn-glycerol <=> Phosphatidate. ATP + 1,2-Diacyl-sn-glycerol <=> ADP + Phosphatidate (R02240, EC 2.7.1.107). Catalysed by diacylglycerol kinase (ATP): GJ672_05895.
Phosphatidylethanolamine <=> Phosphatidyl-N-methylethanolamine. S-Adenosyl-L-methionine + Phosphatidylethanolamine <=> S-Adenosyl-L-homocysteine + Phosphatidyl-N-methylethanolamine (R02056, EC 2.1.1.17). Catalysed by phosphatidylethanolamine/phosphatidyl-N-methylethanolamine N-methyltransferase: GJ672_04030.
Phosphatidyl-N-methylethanolamine <=> Phosphatidyl-N-dimethylethanolamine. S-Adenosyl-L-methionine + Phosphatidyl-N-methylethanolamine <=> S-Adenosyl-L-homocysteine + Phosphatidyl-N-dimethylethanolamine (R03424, EC 2.1.1.71). Catalysed by phosphatidylethanolamine/phosphatidyl-N-methylethanolamine N-methyltransferase: GJ672_04030.
Phosphatidyl-N-dimethylethanolamine <=> Phosphatidylcholine. S-Adenosyl-L-methionine + Phosphatidyl-N-dimethylethanolamine <=> S-Adenosyl-L-homocysteine + Phosphatidylcholine (R01320, EC 2.1.1.71). Catalysed by phosphatidylethanolamine/phosphatidyl-N-methylethanolamine N-methyltransferase: GJ672_04030.
ADP <=> ATP. ATP + NDP <=> ADP + Nucleoside triphosphate (R00331, EC 2.7.4.6). Catalysed by nucleoside-diphosphate kinase: GJ672_02955.
L-Glutamate 5-semialdehyde <=> L-Glutamyl 5-phosphate. L-Glutamate 5-semialdehyde + Orthophosphate + NADP+ <=> L-Glutamyl 5-phosphate + NADPH + H+ (R03313, EC 1.2.1.41). Catalysed by glutamate-5-semialdehyde dehydrogenase: GJ672_08120.
N-Acetyl-L-glutamate 5-semialdehyde <=> N-Acetyl-L-glutamate 5-phosphate. N-Acetyl-L-glutamate 5-semialdehyde + Orthophosphate + NADP+ <=> N-Acetyl-L-glutamate 5-phosphate + NADPH + H+ (R03443, EC 1.2.1.38). Catalysed by N-acetyl-gamma-glutamyl-phosphate reductase: GJ672_08505.
sn-Glycerol 3-phosphate <=> Glycerone phosphate. sn-Glycerol 3-phosphate + NAD+ <=> Glycerone phosphate + NADH + H+ (R00842, EC 1.1.1.94). Catalysed by glycerol-3-phosphate dehydrogenase (NAD(P)+): GJ672_00060.
sn-Glycerol 3-phosphate <=> Glycerone phosphate. sn-Glycerol 3-phosphate + NADP+ <=> Glycerone phosphate + NADPH + H+ (R00844, EC 1.1.1.94). Catalysed by glycerol-3-phosphate dehydrogenase (NAD(P)+): GJ672_00060.
sn-Glycerol 3-phosphate <=> Glycerone phosphate. sn-Glycerol 3-phosphate + FAD <=> Glycerone phosphate + FADH2 (R00848, EC 1.1.5.3). Catalysed by glycerol-3-phosphate dehydrogenase: GJ672_08755.
sn-Glycerol 3-phosphate <=> 1-Acyl-sn-glycerol 3-phosphate. Acyl phosphate + sn-Glycerol 3-phosphate <=> 1-Acyl-sn-glycerol 3-phosphate + Orthophosphate (R12241, EC 2.3.1.275). Catalysed by acyl phosphate:glycerol-3-phosphate acyltransferase: plsY (GJ672_00595).
D-Ribulose 5-phosphate <=> D-Xylulose 5-phosphate (R01529, EC 5.1.3.1). Catalysed by ribulose-phosphate 3-epimerase: GJ672_01745.
2-Polyprenyl-6-methoxyphenol <=> 2-Polyprenyl-6-methoxy-1,4-benzoquinone. 2-Polyprenyl-6-methoxyphenol + Oxygen <=> 2-Polyprenyl-6-methoxy-1,4-benzoquinone + H2O (R08773, EC 1.14.13.-). Catalysed by 2-octaprenyl-6-methoxyphenol hydroxylase: GJ672_06270, GJ672_09200.
2-Polyprenyl-6-methoxy-1,4-benzoquinone <=> 2-Polyprenyl-3-methyl-6-methoxy-1,4-benzoquinone. 2-Polyprenyl-6-methoxy-1,4-benzoquinone + S-Adenosyl-L-methionine <=> 2-Polyprenyl-3-methyl-6-methoxy-1,4-benzoquinone + S-Adenosyl-L-homocysteine (R08774). Catalysed by demethylmenaquinone methyltransferase / 2-methoxy-6-polyprenyl-1,4-benzoquinol methylase: GJ672_00095.
2-Polyprenyl-3-methyl-6-methoxy-1,4-benzoquinone <=> 2-Polyprenyl-3-methyl-5-hydroxy-6-methoxy-1,4-benzoquinone. 2-Polyprenyl-3-methyl-6-methoxy-1,4-benzoquinone + Reduced acceptor + Oxygen <=> 2-Polyprenyl-3-methyl-5-hydroxy-6-methoxy-1,4-benzoquinone + Acceptor + H2O (R08775, EC 1.14.13.-). Catalysed by 3-demethoxyubiquinol 3-hydroxylase: ubiF.
D-Fructose 6-phosphate <=> D-Fructose 1,6-bisphosphate. ATP + D-Fructose 6-phosphate <=> ADP + D-Fructose 1,6-bisphosphate (R00756, EC 2.7.1.11). Catalysed by ATP-dependent phosphofructokinase / diphosphate-dependent phosphofructokinase: GJ672_08595.
D-Fructose 1,6-bisphosphate <=> Glycerone phosphate + D-Glyceraldehyde 3-phosphate (R01068, EC 4.1.2.13). Catalysed by fructose-bisphosphate aldolase, class I: GJ672_04385.
D-Glyceraldehyde 3-phosphate <=> Glycerone phosphate (R01015, EC 5.3.1.1). Catalysed by triosephosphate isomerase (TIM): GJ672_03070.
D-Glyceraldehyde 3-phosphate <=> 3-Phospho-D-glyceroyl phosphate. D-Glyceraldehyde 3-phosphate + Orthophosphate + NAD+ <=> 3-Phospho-D-glyceroyl phosphate + NADH + H+ (R01061, EC 1.2.1.12). Catalysed by glyceraldehyde 3-phosphate dehydrogenase (phosphorylating): gap (GJ672_01685).
D-Glyceraldehyde 3-phosphate + D-Fructose 6-phosphate <=> D-Erythrose 4-phosphate + D-Xylulose 5-phosphate. D-Fructose 6-phosphate + D-Glyceraldehyde 3-phosphate <=> D-Erythrose 4-phosphate + D-Xylulose 5-phosphate (R01067, EC 2.2.1.1). Catalysed by transketolase: tkt (GJ672_01680).
D-Glyceraldehyde 3-phosphate + Sedoheptulose 7-phosphate <=> D-Xylulose 5-phosphate + D-Ribose 5-phosphate. Sedoheptulose 7-phosphate + D-Glyceraldehyde 3-phosphate <=> D-Ribose 5-phosphate + D-Xylulose 5-phosphate (R01641, EC 2.2.1.1). Catalysed by transketolase: tkt.
D-Ribose 5-phosphate <=> 5-Phospho-alpha-D-ribose 1-diphosphate. ATP + D-Ribose 5-phosphate <=> AMP + 5-Phospho-alpha-D-ribose 1-diphosphate (R01049, EC 2.7.6.1). Catalysed by ribose-phosphate pyrophosphokinase: GJ672_07920.
D-Ribose 5-phosphate <=> D-Ribulose 5-phosphate (R01056, EC 5.3.1.6). Catalysed by ribose 5-phosphate isomerase A: rpiA (GJ672_08900).
D-Glyceraldehyde 3-phosphate + Sedoheptulose 7-phosphate <=> D-Erythrose 4-phosphate + D-Fructose 6-phosphate. Sedoheptulose 7-phosphate + D-Glyceraldehyde 3-phosphate <=> D-Erythrose 4-phosphate + D-Fructose 6-phosphate (R08575, EC 2.2.1.2). Catalysed by transaldolase: fsa (GJ672_06135).
D-Fructose 6-phosphate <=> D-Fructose 1,6-bisphosphate. Diphosphate + D-Fructose 6-phosphate <=> Orthophosphate + D-Fructose 1,6-bisphosphate (R00764, EC 2.7.1.90). Catalysed by ATP-dependent phosphofructokinase / diphosphate-dependent phosphofructokinase: GJ672_08595.
2-Oxoadipate <=> Glutaryl-CoA. 2-Oxoadipate + CoA + NAD+ <=> Glutaryl-CoA + CO2 + NADH + H+ (R01933, EC 1.2.1.-). Catalysed by dihydrolipoyl dehydrogenase: lpdA; 2-oxoglutarate dehydrogenase E2 component (dihydrolipoamide succinyltransferase): odhB.
Indole <=> L-Tryptophan. L-Serine + Indole <=> L-Tryptophan + H2O (R00674, EC 4.2.1.20). Catalysed by tryptophan synthase alpha chain: GJ672_07295; tryptophan synthase beta chain: trpB; tryptophan synthase beta chain: GJ672_06540.
Prephenate <=> 3-(4-Hydroxyphenyl)pyruvate. Prephenate + NAD+ <=> 3-(4-Hydroxyphenyl)pyruvate + CO2 + NADH + H+ (R01728, EC 1.3.1.12). Catalysed by prephenate dehydrogenase: GJ672_03380.
Isocitrate <=> Oxalosuccinate. Isocitrate + NADP+ <=> Oxalosuccinate + NADPH + H+ (R01899, EC 1.1.1.42). Catalysed by isocitrate dehydrogenase: GJ672_04195.
Oxalosuccinate <=> 2-Oxoglutarate. Oxalosuccinate <=> 2-Oxoglutarate + CO2 (R00268, EC 1.1.1.42). Catalysed by isocitrate dehydrogenase: GJ672_04195.
(S)-Malate <=> Fumarate. (S)-Malate <=> Fumarate + H2O (R01082, EC 4.2.1.2). Catalysed by fumarate hydratase, class II: GJ672_04315.
D-Glucose 1-phosphate <=> alpha-D-Glucose 6-phosphate (R00959, EC 5.4.2.2). Catalysed by phosphomannomutase / phosphoglucomutase: GJ672_01080.
alpha-D-Glucose 6-phosphate <=> beta-D-Glucose 6-phosphate (R02739, EC 5.3.1.9). Catalysed by glucose-6-phosphate isomerase: GJ672_02625.
beta-D-Glucose 6-phosphate <=> D-Glucono-1,5-lactone 6-phosphate. beta-D-Glucose 6-phosphate + NADP+ <=> D-Glucono-1,5-lactone 6-phosphate + NADPH + H+ (R02736, EC 1.1.1.363, 1.1.1.49). Catalysed by glucose-6-phosphate 1-dehydrogenase: zwf (GJ672_03905).
D-Glucono-1,5-lactone 6-phosphate <=> 6-Phospho-D-gluconate. D-Glucono-1,5-lactone 6-phosphate + H2O <=> 6-Phospho-D-gluconate (R02035, EC 3.1.1.31). Catalysed by 6-phosphogluconolactonase: pgl (GJ672_03900).
beta-D-Glucose 6-phosphate <=> D-Glucono-1,5-lactone 6-phosphate. beta-D-Glucose 6-phosphate + NAD+ <=> D-Glucono-1,5-lactone 6-phosphate + NADH + H+ (R10907, EC 1.1.1.363). Catalysed by glucose-6-phosphate 1-dehydrogenase: zwf.
alpha-D-Glucose 6-phosphate <=> beta-D-Fructose 6-phosphate (R02740, EC 5.3.1.9). Catalysed by glucose-6-phosphate isomerase: GJ672_02625.
alpha-D-Glucose 6-phosphate <=> D-Fructose 6-phosphate (R13199, EC 5.3.1.9). Catalysed by glucose-6-phosphate isomerase: GJ672_02625.
D-Glucose 1-phosphate <=> D-Glucose 6-phosphate (R08639, EC 5.4.2.2). Catalysed by phosphomannomutase / phosphoglucomutase: GJ672_01080.
D-Glucose 6-phosphate <=> D-Glucose. ATP + D-Glucose <=> ADP + D-Glucose 6-phosphate (R00299, EC 2.7.1.2). Catalysed by glucokinase: glk (GJ672_03895).
D-Glucose 6-phosphate <=> D-Fructose 6-phosphate (R00771, EC 5.3.1.9). Catalysed by glucose-6-phosphate isomerase: GJ672_02625.
1D-myo-Inositol 3-phosphate <=> myo-Inositol. 1D-myo-Inositol 3-phosphate + H2O <=> myo-Inositol + Orthophosphate (R01187, EC 3.1.3.25). Catalysed by myo-inositol-1(or 4)-monophosphatase: GJ672_02925.
L-Homoserine <=> O-Succinyl-L-homoserine. Succinyl-CoA + L-Homoserine <=> CoA + O-Succinyl-L-homoserine (R01777, EC 2.3.1.46). Catalysed by homoserine O-acetyltransferase/O-succinyltransferase: GJ672_01615.
Succinate <=> Succinyl-CoA. ATP + Succinate + CoA <=> ADP + Orthophosphate + Succinyl-CoA (R00405, EC 6.2.1.5). Catalysed by succinyl-CoA synthetase alpha subunit: sucD (GJ672_01925); succinyl-CoA synthetase beta subunit: sucC (GJ672_01920).
Succinate <=> Fumarate. Quinone + Succinate <=> Hydroquinone + Fumarate (R02164, EC 1.3.5.1). Catalysed by succinate dehydrogenase flavoprotein subunit: GJ672_06395; succinate dehydrogenase iron-sulfur subunit: sdhB (GJ672_06390); succinate dehydrogenase cytochrome b subunit: sdhC (GJ672_06405); succinate dehydrogenase membrane anchor subunit: sdhD (GJ672_06400).
L-Threonine <=> 2-Oxobutanoate. L-Threonine <=> 2-Oxobutanoate + Ammonia (R00996, EC 4.3.1.19). Catalysed by threonine dehydratase: ilvA.
Fe-coproporphyrin III <=> Coproporphyrin III. Fe-coproporphyrin III + 2 H+ <=> Coproporphyrin III + Fe2+ (R11329, EC 4.99.1.9). Catalysed by protoporphyrin/coproporphyrin ferrochelatase: GJ672_00875.
Aminofructose 6-phosphate <=> Iminoerythrose 4-phosphate. Aminofructose 6-phosphate + D-Ribose 5-phosphate <=> Iminoerythrose 4-phosphate + Sedoheptulose 7-phosphate (R06590, EC 2.2.1.1). Catalysed by transketolase: tkt.
AMP <=> ADP. ATP + AMP <=> 2 ADP (R00127, EC 2.7.4.3). Catalysed by adenylate kinase: GJ672_02990.
IMP <=> 1-(5'-Phosphoribosyl)-5-formamido-4-imidazolecarboxamide. IMP + H2O <=> 1-(5'-Phosphoribosyl)-5-formamido-4-imidazolecarboxamide (R01127, EC 3.5.4.10). Catalysed by phosphoribosylaminoimidazolecarboxamide formyltransferase / IMP cyclohydrolase: purH (GJ672_08570).
IMP <=> Xanthosine 5'-phosphate. IMP + NAD+ + H2O <=> Xanthosine 5'-phosphate + NADH + H+ (R01130, EC 1.1.1.205). Catalysed by IMP dehydrogenase: guaB (GJ672_06310).
Xanthosine 5'-phosphate <=> Xanthine. Xanthosine 5'-phosphate + Diphosphate <=> Xanthine + 5-Phospho-alpha-D-ribose 1-diphosphate (R02142, EC 2.4.2.8). Catalysed by hypoxanthine phosphoribosyltransferase: GJ672_04550.
Xanthosine 5'-phosphate <=> Xanthosine. Xanthosine 5'-phosphate + H2O <=> Xanthosine + Orthophosphate (R02719, EC 3.1.3.5). Catalysed by 5'/3'-nucleotidase: surE (GJ672_04725).
Xanthosine <=> Xanthine. Xanthosine + Orthophosphate <=> Xanthine + alpha-D-Ribose 1-phosphate (R02297, EC 2.4.2.1). Catalysed by purine-nucleoside phosphorylase: deoD (GJ672_08180).
Sulfate <=> Adenylyl sulfate. ATP + Sulfate <=> Diphosphate + Adenylyl sulfate (R00529, EC 2.7.7.4). Catalysed by sulfate adenylyltransferase: GJ672_08200.
L-Asparagine <=> L-Aspartate. ATP + L-Aspartate + L-Glutamine + H2O <=> AMP + Diphosphate + L-Asparagine + L-Glutamate (R00578, EC 6.3.5.4). Catalysed by asparagine synthase (glutamine-hydrolysing): asnB (GJ672_08975).
5-Phosphoribosylamine <=> 5-Phospho-alpha-D-ribose 1-diphosphate. 5-Phosphoribosylamine + Diphosphate + L-Glutamate <=> L-Glutamine + 5-Phospho-alpha-D-ribose 1-diphosphate + H2O (R01072, EC 2.4.2.14). Catalysed by amidophosphoribosyltransferase: purF (GJ672_07270).
L-Leucine <=> 4-Methyl-2-oxopentanoate. L-Leucine + 2-Oxoglutarate <=> 4-Methyl-2-oxopentanoate + L-Glutamate (R01090, EC 2.6.1.42). Catalysed by branched-chain amino acid aminotransferase: GJ672_00800.
beta-D-Glucose <=> beta-D-Glucose 6-phosphate. ATP + beta-D-Glucose <=> ADP + beta-D-Glucose 6-phosphate (R01600, EC 2.7.1.2). Catalysed by glucokinase: glk.
Apo-[acyl-carrier protein] <=> Acyl-carrier protein. CoA + Apo-[acyl-carrier protein] <=> Adenosine 3',5'-bisphosphate + Acyl-carrier protein (R01625, EC 2.7.8.7). Catalysed by holo-[acyl-carrier protein] synthase: GJ672_06325.
alpha-D-Glucose <=> alpha-D-Glucose 6-phosphate. ATP + alpha-D-Glucose <=> ADP + alpha-D-Glucose 6-phosphate (R01786, EC 2.7.1.2). Catalysed by glucokinase: glk.
N-Acetylornithine <=> N-Acetyl-L-glutamate 5-semialdehyde. N-Acetylornithine + 2-Oxoglutarate <=> N-Acetyl-L-glutamate 5-semialdehyde + L-Glutamate (R02283, EC 2.6.1.11). Catalysed by acetylornithine/N-succinyldiaminopimelate aminotransferase: GJ672_07425.
5-Phosphoribosylamine <=> 5'-Phosphoribosylglycinamide. ATP + 5-Phosphoribosylamine + Glycine <=> ADP + Orthophosphate + 5'-Phosphoribosylglycinamide (R04144, EC 6.3.4.13). Catalysed by phosphoribosylamine---glycine ligase: purD (GJ672_08565).
5'-Phosphoribosylglycinamide <=> 5'-Phosphoribosyl-N-formylglycinamide. 10-Formyltetrahydrofolate + 5'-Phosphoribosylglycinamide <=> Tetrahydrofolate + 5'-Phosphoribosyl-N-formylglycinamide (R04325, EC 2.1.2.2). Catalysed by phosphoribosylglycinamide formyltransferase 1: purN (GJ672_02470).
5'-Phosphoribosyl-N-formylglycinamide <=> 2-(Formamido)-N1-(5'-phosphoribosyl)acetamidine. ATP + 5'-Phosphoribosyl-N-formylglycinamide + L-Glutamine + H2O <=> ADP + Orthophosphate + 2-(Formamido)-N1-(5'-phosphoribosyl)acetamidine + L-Glutamate (R04463, EC 6.3.5.3). Catalysed by phosphoribosylformylglycinamidine synthase: purL (GJ672_02160).
2-(Formamido)-N1-(5'-phosphoribosyl)acetamidine <=> Aminoimidazole ribotide. ATP + 2-(Formamido)-N1-(5'-phosphoribosyl)acetamidine <=> ADP + Orthophosphate + Aminoimidazole ribotide (R04208, EC 6.3.3.1). Catalysed by phosphoribosylformylglycinamidine cyclo-ligase: purM (GJ672_02475).
Aminoimidazole ribotide <=> 5-Carboxyamino-1-(5-phospho-D-ribosyl)imidazole. ATP + Aminoimidazole ribotide + HCO3- <=> ADP + Orthophosphate + 5-Carboxyamino-1-(5-phospho-D-ribosyl)imidazole (R07404, EC 6.3.4.18). Catalysed by 5-(carboxyamino)imidazole ribonucleotide synthase: GJ672_01175.
5-Carboxyamino-1-(5-phospho-D-ribosyl)imidazole <=> 1-(5-Phospho-D-ribosyl)-5-amino-4-imidazolecarboxylate (R07405, EC 5.4.99.18). Catalysed by 5-(carboxyamino)imidazole ribonucleotide mutase: purE (GJ672_01170).
1-(5-Phospho-D-ribosyl)-5-amino-4-imidazolecarboxylate <=> 1-(5'-Phosphoribosyl)-5-amino-4-(N-succinocarboxamide)-imidazole. ATP + 1-(5-Phospho-D-ribosyl)-5-amino-4-imidazolecarboxylate + L-Aspartate <=> ADP + Orthophosphate + 1-(5'-Phosphoribosyl)-5-amino-4-(N-succinocarboxamide)-imidazole (R04591, EC 6.3.2.6). Catalysed by phosphoribosylaminoimidazole-succinocarboxamide synthase: GJ672_01700.
1-(5'-Phosphoribosyl)-5-amino-4-(N-succinocarboxamide)-imidazole <=> 1-(5'-Phosphoribosyl)-5-amino-4-imidazolecarboxamide. 1-(5'-Phosphoribosyl)-5-amino-4-(N-succinocarboxamide)-imidazole <=> Fumarate + 1-(5'-Phosphoribosyl)-5-amino-4-imidazolecarboxamide (R04559, EC 4.3.2.2). Catalysed by adenylosuccinate lyase: purB (GJ672_04310).
1-(5'-Phosphoribosyl)-5-amino-4-imidazolecarboxamide <=> 1-(5'-Phosphoribosyl)-5-formamido-4-imidazolecarboxamide. 10-Formyltetrahydrofolate + 1-(5'-Phosphoribosyl)-5-amino-4-imidazolecarboxamide <=> Tetrahydrofolate + 1-(5'-Phosphoribosyl)-5-formamido-4-imidazolecarboxamide (R04560, EC 2.1.2.3). Catalysed by phosphoribosylaminoimidazolecarboxamide formyltransferase / IMP cyclohydrolase: purH.
2-Octaprenyl-6-methoxy-1,4-benzoquinone <=> 2-Octaprenyl-3-methyl-6-methoxy-1,4-benzoquinone. 2-Octaprenyl-6-methoxy-1,4-benzoquinone + S-Adenosyl-L-methionine <=> 2-Octaprenyl-3-methyl-6-methoxy-1,4-benzoquinone + S-Adenosyl-L-homocysteine (R04990). Catalysed by demethylmenaquinone methyltransferase / 2-methoxy-6-polyprenyl-1,4-benzoquinol methylase: GJ672_00095.
2-Octaprenyl-3-methyl-5-hydroxy-6-methoxy-1,4-benzoquinone <=> Ubiquinone-8. 2-Octaprenyl-3-methyl-5-hydroxy-6-methoxy-1,4-benzoquinone + S-Adenosyl-L-methionine <=> Ubiquinone-8 + S-Adenosyl-L-homocysteine (R05614, EC 2.1.1.64). Catalysed by 2-polyprenyl-6-hydroxyphenyl methylase / 3-demethylubiquinone-9 3-methyltransferase: ubiG.
UDP-glucose <=> D-Glucose 1-phosphate. UTP + D-Glucose 1-phosphate <=> Diphosphate + UDP-glucose (R00289, EC 2.7.7.9). Catalysed by UTP--glucose-1-phosphate uridylyltransferase: galU (GJ672_03425).
UDP-glucose <=> alpha,alpha'-Trehalose 6-phosphate. UDP-glucose + alpha-D-Glucose 6-phosphate <=> UDP + alpha,alpha'-Trehalose 6-phosphate (R02737, EC 2.4.1.15). Catalysed by trehalose 6-phosphate synthase: GJ672_08680.
alpha,alpha'-Trehalose 6-phosphate <=> alpha,alpha-Trehalose. alpha,alpha'-Trehalose 6-phosphate + H2O <=> alpha,alpha-Trehalose + Orthophosphate (R02778, EC 3.1.3.12). Catalysed by trehalose 6-phosphate phosphatase: otsB (GJ672_08670).
Prephytoene diphosphate <=> all-trans-Phytoene + Diphosphate (R07270, EC 2.5.1.32). Catalysed by 15-cis-phytoene synthase: GJ672_03335, GJ672_05080.
Enzyme N6-(dihydrolipoyl)lysine + NAD+ <=> Enzyme N6-(lipoyl)lysine + NADH + H+ (R07618, EC 1.8.1.4). Catalysed by dihydrolipoyl dehydrogenase: lpdA.

[Other genes on the map]
plsX (GJ672_04470): phosphate acyltransferase PlsX [K03621; EC 2.3.1.274]

[Modules complete in this genome]
Valine/isoleucine biosynthesis, pyruvate => valine / 2-oxobutanoate => isoleucine (M00019)
Shikimate pathway, phosphoenolpyruvate + erythrose-4P => chorismate (M00022)
Riboflavin biosynthesis, plants and bacteria, GTP => riboflavin/FMN/FAD (M00125)
Histidine biosynthesis, PRPP => histidine (M00026)
Glyoxylate cycle (M00012)
Threonine biosynthesis, aspartate => homoserine => threonine (M00018)
Heme biosynthesis, plants and bacteria, glutamate => heme (M00121)
Lycopene biosynthesis, geranylgeranyl-PP => lycopene (M00097)
Leucine biosynthesis, 2-oxoisovalerate => 2-oxoisocaproate (M00432)
Siroheme biosynthesis, glutamyl-tRNA => siroheme (M00846)
